One subsystem of Pseudomonas_aeruginosa_X78812_SEED_model (liaochen1988/Source_code_for_Pseudomonas_Metabolomics_Paper), a genome-scale metabolic model of Pseudomonas aeruginosa: 3 reactions and 4 genes.
The model file names no subsystems; reactions are grouped by the subsystem or pathway that their identifiers have in BiGG, VMH, KEGG or MetaCyc, so a group may be only a fragment of its pathway.

reaction | equation | compartment | EC | gene rule | PMID
S-(hydroxymethyl)glutathione dehydrogenase | NAD + S-(Hydroxymethyl)glutathione <-> NADH + H+ + S-Formylglutathione | cytosol_0 | 1.-.-.-, 1.1.1.284 | fig|287.6638.peg.1389 | -
D-Fructose-1,6-bisphosphate 1-phosphohydrolase | H2O + D-fructose-1,6-bisphosphate -> Phosphate + D-fructose-6-phosphate | cytosol_0 | 3.1.3.11 | fig|287.6638.peg.5442 or fig|287.6638.peg.12 | -
D fructose 1 6 bisphosphate D glyceraldehyde 3 phosphate lyase glycerone phosphate forming | D-fructose-1,6-bisphosphate <-> Glycerone-phosphate + Glyceraldehyde3-phosphate | cytosol_0 | 4.1.2.13 | fig|287.6638.peg.592 | -

Subsystem: Methane metabolism